Limonene and pinene degradation in Campylobacter hyointestinalis subsp. hyointestinalis LMG 9260
Subsystem of 1031746.3 (emmamglass/PATHGENN), a genome-scale metabolic model of Campylobacter hyointestinalis subsp. hyointestinalis LMG 9260. It holds 4 reactions and 1 gene.
The model file names no subsystems; reactions are grouped by the subsystem or pathway that their identifiers have in BiGG, VMH, KEGG or MetaCyc, so a group may be only a fragment of its pathway.
The model names genes by KEGG entries, such as mes:Meso_3721. These are probably homologs, not this organism's own genes.

1. limonene,NADPH:oxygen oxidoreductase, EC 1.14.13.107
   O2 + (+)-Limonene + NADPH + H+ → Limonene oxide + H2O + NADP  (cytosol)
   Genes: mes:Meso_3721

2. (S)-limonene,NADH:oxygen oxidoreductase, EC 1.14.13.107
   Limonene + NADH + O2 + H+ → (4S)-Limonene-1,2-epoxide + H2O + NAD  (cytosol)
   Genes: mes:Meso_3721

3. Limonene 1,2-Monooxygenase, EC 1.14.13.107
   NADH + O2 + H+ + (+)-Limonene → H2O + NAD + Limonene oxide  (cytosol)
   Genes: mes:Meso_3721

4. (S)-limonene,NADPH:oxygen oxidoreductase, EC 1.14.13.107
   NADPH + O2 + H+ + Limonene → H2O + NADP + (4S)-Limonene-1,2-epoxide  (cytosol)
   Genes: mes:Meso_3721